Unassigned in Escherichia coli str. K-12 substr. MG1655
Subsystem of REL (aakashsur/AG3C), a genome-scale metabolic model of Escherichia coli str. K-12 substr. MG1655. It holds 25 reactions and 32 genes.

1. aconitate isomerase (spontaneous), EC 5.3.3.7
   trans-Aconitate ⇌ cis-Aconitate  (cytosol)
   Genes: none (spontaneous)

2. Trans-aconitate methyltransferase, EC 2.1.1.144
   trans-Aconitate + S-Adenosyl-L-methionine → E-3-carboxy-2-pentenedioate 6-methyl ester + S-Adenosyl-L-homocysteine  (cytosol)
   Genes: tam

3. apolipoprotein N-acyltransferase (phosphatidylethanolamine, periplasm)
   applipoprotein + phosphatidylethanolamine (dihexadecanoyl, n-C16:0) → 2-Acyl-sn-glycero-3-phosphoethanolamine (n-C16:0) + lipoprotein  (periplasm)
   Genes: (lpp) and (lnt)

4. apolipoprotein N-acyltransferase (phosphatidylglycerol, periplasm)
   applipoprotein + Phosphatidylglycerol (dihexadecanoyl, n-C16:0) → 2-Acyl-sn-glycero-3-phosphoglycerol (n-C16:0) + lipoprotein  (periplasm)
   Genes: (lpp) and (lnt)

5. ATP maintenance requirement, EC 3.6.1.15, 3.6.1.3, 3.6.1.5
   H2O + ATP → H+ + ADP + Phosphate  (cytosol)

6. betaine-aldehyde dehydrogenase, EC 1.2.1.8
   H2O + Betaine aldehyde + NAD+ → Glycine betaine + 2 H+ + NADH  (cytosol)
   Genes: betB

7. betaine-aldehyde dehydrogenase, EC 1.2.1.8
   NADP+ + H2O + Betaine aldehyde → NADPH + Glycine betaine + 2 H+  (cytosol)
   Genes: betB

8. catalase, EC 1.11.1.21, 1.11.1.6
   2 Hydrogen peroxide → 2 H2O + O2  (cytosol)
   Genes: (katE) or (katG) Closed in the default model.

9. Carbamate kinase, EC 2.7.2.2
   CO2 + Ammonium + ATP ⇌ ADP + Carbamoyl phosphate + 2 H+  (cytosol)
   Genes: (ybcF) or (yqeA) or (yahI)

10. Cyanide sulfurtransferase, EC 2.8.1.1
   Thiosulfate + Hydrogen cyanide → H+ + Sulfite + Thiocyanate  (cytosol)
   Genes: glpE

11. DsbA protein reoxidation reaction (aerobic)
   Ubiquinone-8 [cytosol] + periplasmic protein disulfide isomerase I (reduced) [periplasm] → Ubiquinol-8 [cytosol] + periplasmic protein disulfide isomerase I (oxidized) [periplasm]
   Genes: (dsbA) and (dsbB)

12. DsbA protein reoxidation reaction (anaerobic)
   Menaquinone 8 [cytosol] + periplasmic protein disulfide isomerase I (reduced) [periplasm] → periplasmic protein disulfide isomerase I (oxidized) [periplasm] + Menaquinol 8 [cytosol]
   Genes: (dsbA) and (dsbB)

13. DsbC:glutathione thiotransferase
   2 Reduced glutathione + protein disulfide isomerase II (oxidized) → protein disulfide isomerase II (reduced) + Oxidized glutathione  (periplasm)
   Genes: dsbC

14. DsbD reductase
   Reduced thioredoxin + fused thiol:disulfide interchange protein (oxidized) → Oxidized thioredoxin + fused thiol:disulfide interchange protein (reduced)  (cytosol)
   Genes: (dsbD) and (trxC) or (trxA) and (dsbD)

15. DsbG:glutathione thiotransferase
   2 Reduced glutathione + periplasmic disulfide isomerase/thiol-disulphide oxidase (oxidized) → Oxidized glutathione + periplasmic disulfide isomerase/thiol-disulphide oxidase (reduced)  (periplasm)
   Genes: dsbG

16. flavodoxin reductase (NADPH), EC 1.19.1.1, 1.19.1.
   flavodoxin (oxidized) - obsolete + H+ + NADPH → NADP+ + flavodoxin (reduced) - obsolete  (cytosol)
   Genes: (fpr) and (fldA) or (fpr) and (fldB)

17. glutaredoxin reductase, EC 1.8.4.2
   2 Reduced glutathione + glutaredoxin (oxidized) → glutaredoxin (reduced) + Oxidized glutathione  (cytosol)
   Genes: (grxA) or (grxB) or (grxD) or (grxC)

18. HCO3 equilibration reaction, EC 4.2.1.1
   H2O + CO2 ⇌ H+ + Bicarbonate  (cytosol)
   Genes: (can) or (cynT)

19. oxamate transcarbamoylase, EC 2.1.3.5
   Phosphate + Oxalureate → Carbamoyl phosphate + Oxamate  (cytosol)

20. Phosphonate hydrogenase (periplasm)
   H2O + Phosphonate → H2 + Phosphate  (periplasm)
   Genes: phoA

21. Selenophosphate synthase, EC 2.7.9.3
   H2O + ATP + Selenide → AMP + Selenophosphate + Phosphate  (cytosol)
   Genes: selD

22. superoxide dismutase, EC 1.15.1.1
   2 Superoxide anion + 2 H+ → O2 + Hydrogen peroxide  (cytosol)
   Genes: (sodA) or (sodB) Closed in the default model.

23. superoxide dismutase, EC 1.15.1.1
   2 Superoxide anion + 2 H+ → O2 + Hydrogen peroxide  (periplasm)
   Genes: sodC Closed in the default model.

24. hydrogen peroxide reductase (thioredoxin), EC 1.11.1.15, 1.11.1.16
   Hydrogen peroxide + Reduced thioredoxin → 2 H2O + Oxidized thioredoxin  (cytosol)
   Genes: (trxA) and (bcp) or (trxC) and (bcp)

25. uricase, EC 1.7.3.3
   2 H2O + O2 + Urate → CO2 + Hydrogen peroxide + Allantoin  (cytosol)